One subsystem of bin26.mdl (vicru93/Community-scale-metabolic-modelling-in-AD), a genome-scale metabolic model of an organism or community that the file does not name: 9 reactions and 30 genes.
The model file names no subsystems; reactions are grouped by the subsystem or pathway that their identifiers have in BiGG, VMH, KEGG or MetaCyc, so a group may be only a fragment of its pathway.

reaction | equation | compartment | EC | gene rule | PMID
Cadmium-translocating P-type ATPase | H2O [cytosol] + ATP [cytosol] + Cd2+ [cytosol] → ADP [cytosol] + Phosphate [cytosol] + H+ [cytosol] + Cd2+ [extracellular space] | several | 3.6.3.3, 3.6.3.46 | bin26.fa_assembly.RAST.CDS.1098 and bin26.fa_assembly.RAST.CDS.766 and bin26.fa_assembly.RAST.CDS.326 and bin26.fa_assembly.RAST.CDS.2098 | -
phosphate-transporting ATPase | H2O [cytosol] + ATP [cytosol] + Phosphate [extracellular space] → ADP [cytosol] + 2 Phosphate [cytosol] + H+ [cytosol] | several | 3.6.3.27, 7.3.2.1 | (bin26.fa_assembly.RAST.CDS.793 and bin26.fa_assembly.RAST.CDS.792_mRNA and bin26.fa_assembly.RAST.CDS.792 and bin26.fa_assembly.RAST.CDS.793_mRNA and bin26.fa_assembly.RAST.CDS.791_mRNA and bin26.fa_assembly.RAST.CDS.790_mRNA and bin26.fa_assembly.RAST.CDS.1055 and bin26.fa_assembly.RAST.CDS.791 and bin26.fa_assembly.RAST.CDS.1055_mRNA and bin26.fa_assembly.RAST.CDS.790) or (bin26.fa_assembly.RAST.CDS.1725 and bin26.fa_assembly.RAST.CDS.1535_mRNA and bin26.fa_assembly.RAST.CDS.443 and bin26.fa_assembly.RAST.CDS.1081_mRNA and bin26.fa_assembly.RAST.CDS.892_mRNA and bin26.fa_assembly.RAST.CDS.443_mRNA and bin26.fa_assembly.RAST.CDS.110_mRNA and bin26.fa_assembly.RAST.CDS.1081 and bin26.fa_assembly.RAST.CDS.1535 and bin26.fa_assembly.RAST.CDS.1725_mRNA and bin26.fa_assembly.RAST.CDS.892 and bin26.fa_assembly.RAST.CDS.110 and bin26.fa_assembly.RAST.CDS.608_mRNA and bin26.fa_assembly.RAST.CDS.608) | -
Copper-transporting ATPase | H2O [cytosol] + ATP [cytosol] + Cu2+ [cytosol] → ADP [cytosol] + Phosphate [cytosol] + Cu2+ [extracellular space] + H+ [cytosol] | several | 3.6.3.4, 3.6.3.- | bin26.fa_assembly.RAST.CDS.1098 and bin26.fa_assembly.RAST.CDS.766 and bin26.fa_assembly.RAST.CDS.326 and bin26.fa_assembly.RAST.CDS.2098 | -
magnesium transport in/out via permease (no H+) | Mg [cytosol] ⇌ Mg [extracellular space] | several | 1.A.35.-.- | bin26.fa_assembly.RAST.CDS.803 and bin26.fa_assembly.RAST.CDS.803_mRNA | -
Mercury (Hg+2) ABC transporter (periplasm) | H2O [cytosol] + ATP [cytosol] + Hg2+ [cytosol] → ADP [cytosol] + Phosphate [cytosol] + H+ [cytosol] + Hg2+ [extracellular space] | several | - | bin26.fa_assembly.RAST.CDS.1098 and bin26.fa_assembly.RAST.CDS.766 and bin26.fa_assembly.RAST.CDS.326 and bin26.fa_assembly.RAST.CDS.2098 | -
enterobactin Fe(III) binding (spontaneous) | Enterobactin + fe3 ⇌ Fe-enterochlin | extracellular space | - | - | -
nitrite transport in via proton symport, reversible | H+ [extracellular space] + Nitrite [extracellular space] → Nitrite [cytosol] + H+ [cytosol] | several | - | - | -
sulfate-transporting ATPase | H2O [cytosol] + ATP [cytosol] + Sulfate [extracellular space] → ADP [cytosol] + Phosphate [cytosol] + Sulfate [cytosol] + H+ [cytosol] | several | 3.6.3.25 | - | -
Chloride/proton antiport | H+ [cytosol] + 2 Cl- [extracellular space] → H+ [extracellular space] + 2 Cl- [cytosol] | several | - | - | -

Genes: bin26.fa_assembly.RAST.CDS.1098, bin26.fa_assembly.RAST.CDS.766, bin26.fa_assembly.RAST.CDS.326, bin26.fa_assembly.RAST.CDS.2098, bin26.fa_assembly.RAST.CDS.793, bin26.fa_assembly.RAST.CDS.792_mRNA, bin26.fa_assembly.RAST.CDS.792, bin26.fa_assembly.RAST.CDS.793_mRNA, bin26.fa_assembly.RAST.CDS.791_mRNA, bin26.fa_assembly.RAST.CDS.790_mRNA, bin26.fa_assembly.RAST.CDS.1055, bin26.fa_assembly.RAST.CDS.791, bin26.fa_assembly.RAST.CDS.1055_mRNA, bin26.fa_assembly.RAST.CDS.790, bin26.fa_assembly.RAST.CDS.1725, bin26.fa_assembly.RAST.CDS.1535_mRNA, bin26.fa_assembly.RAST.CDS.443, bin26.fa_assembly.RAST.CDS.1081_mRNA, bin26.fa_assembly.RAST.CDS.892_mRNA, bin26.fa_assembly.RAST.CDS.443_mRNA, bin26.fa_assembly.RAST.CDS.110_mRNA, bin26.fa_assembly.RAST.CDS.1081, bin26.fa_assembly.RAST.CDS.1535, bin26.fa_assembly.RAST.CDS.1725_mRNA, bin26.fa_assembly.RAST.CDS.892, bin26.fa_assembly.RAST.CDS.110, bin26.fa_assembly.RAST.CDS.608_mRNA, bin26.fa_assembly.RAST.CDS.608, bin26.fa_assembly.RAST.CDS.803, bin26.fa_assembly.RAST.CDS.803_mRNA

Subsystem: Inorganic Ion Transport and Metabolism